One subsystem of PlantCoreMetabolism v1.3.0 (NAMlab/PlantEd), a genome-scale metabolic model of an organism or community that the file does not name: 18 reactions.

reaction | equation | compartment | EC | gene rule | PMID
1.2.1.2-RXN:NIL | NAD + FORMATE => CARBON-DIOXIDE + NADH | mitochondrion | 1.2.1.2 | - | -
GLYOHMETRANS-RXN:NIL | SER + THF <=> GLY + H2O + METHYLENE-THF | cytoplasm | 2.1.2.1 | - | -
METHYLENETHFDEHYDROG-NADP-RXN:Methylenetetrahydrofolate dehydrogenase (NADP+) | NADP + METHYLENE-THF => NADPH + 5-10-METHENYL-THF | cytoplasm | 1.5.1.5 | - | -
METHENYLTHFCYCLOHYDRO-RXN:Methenyltetrahydrofolate cyclohydrolase | 5-10-METHENYL-THF + H2O => H+ + 10-FORMYL-THF | cytoplasm | 3.5.4.9 | - | -
GLYOHMETRANS-RXN:NIL | SER + THF <=> METHYLENE-THF + GLY + H2O | mitochondrion | 2.1.2.1 | - | -
GLYOHMETRANS-RXN:NIL | THF + SER <=> GLY + H2O + METHYLENE-THF | plastid | 2.1.2.1 | - | -
1.2.1.2-RXN:NIL | FORMATE + NAD => CARBON-DIOXIDE + NADH | mitochondrion | 1.2.1.2 | - | -
GLYOHMETRANS-RXN:NIL | SER + THF <=> METHYLENE-THF + GLY + H2O | cytoplasm | 2.1.2.1 | - | -
METHYLENETHFDEHYDROG-NADP-RXN:Methylenetetrahydrofolate dehydrogenase (NADP+) | NADP + METHYLENE-THF => NADPH + 5-10-METHENYL-THF | cytoplasm | 1.5.1.5 | - | -
METHENYLTHFCYCLOHYDRO-RXN:Methenyltetrahydrofolate cyclohydrolase | 5-10-METHENYL-THF + H2O => H+ + 10-FORMYL-THF | cytoplasm | 3.5.4.9 | - | -
GLYOHMETRANS-RXN:NIL | SER + THF <=> METHYLENE-THF + GLY + H2O | mitochondrion | 2.1.2.1 | - | -
GLYOHMETRANS-RXN:NIL | THF + SER <=> GLY + METHYLENE-THF + H2O | plastid | 2.1.2.1 | - | -
1.2.1.2-RXN:NIL | FORMATE + NAD => CARBON-DIOXIDE + NADH | mitochondrion | 1.2.1.2 | - | -
GLYOHMETRANS-RXN:NIL | SER + THF <=> METHYLENE-THF + GLY + H2O | cytoplasm | 2.1.2.1 | - | -
METHYLENETHFDEHYDROG-NADP-RXN:Methylenetetrahydrofolate dehydrogenase (NADP+) | NADP + METHYLENE-THF => NADPH + 5-10-METHENYL-THF | cytoplasm | 1.5.1.5 | - | -
METHENYLTHFCYCLOHYDRO-RXN:Methenyltetrahydrofolate cyclohydrolase | 5-10-METHENYL-THF + H2O => H+ + 10-FORMYL-THF | cytoplasm | 3.5.4.9 | - | -
GLYOHMETRANS-RXN:NIL | SER + THF <=> METHYLENE-THF + GLY + H2O | mitochondrion | 2.1.2.1 | - | -
GLYOHMETRANS-RXN:NIL | THF + SER <=> GLY + METHYLENE-THF + H2O | plastid | 2.1.2.1 | - | -

Subsystem: purinedegradationII(anaerobic)